Organism: Rattus norvegicus
Category: Metabolic

Description
A triglyceride (TG, triacylglycerol, TAG, or triacylglyceride) is an ester derived from glycerol and three fatty acids. Triglycerides are the main constituents of body fat in humans and other animals, as well as vegetable fat. They are also present in the blood to enable the bidirectional transference of adipose fat and blood glucose from the liver, and are a major component of human skin oils (Wikipedia). De novo biosynthesis of triglycerides is also known as the phosphatidic acid pathway, and it is mainly associated with the liver and adipose tissue. All membrane-localized enzymes are coloured dark green in the image. First, dihydroxyacetone phosphate (or glycerone phosphate) from glycolysis is used by the cytosolic enzyme glycerol-3-phosphate dehydrogenase [NAD(+)] to synthesize sn-glycerol 3-phosphate. Second, the mitochondrial outer membrane enzyme glycerol-3-phosphate acyltransferase esterifies an acyl-group to the sn-1 position of sn-glycerol 3-phosphate to form 1-acyl-sn-glycerol 3-phosphate (lysophosphatidic acid or LPA). The next three steps are localized to the endoplasmic reticulum membrane. The enzyme 1-acyl-sn-glycerol-3-phosphate acyltransferase converts LPA into phosphatidic acid (1,2-diacyl-sn-glycerol 3-phosphate) by esterifying an acyl-group to the sn-2 position of the glycerol backbone. Next, magnesium-dependent phosphatidate phosphatase catalyzes the conversion of phosphatidic acid into diacylglycerol. Last, the enzyme diacylglycerol O-acyltransferase synthesizes triacylglycerol from diacylglycerol and a fatty acyl-CoA.

Proteins
Glycerol-3-phosphate dehydrogenase [NAD(+)] (Gpd1l, D3ZAP9); Glycerol-3-phosphate acyltransferase 2, mitochondrial (Gpat2, D3ZI76); 1-acylglycerol-3-phosphate O-acyltransferase 1; Lipin 2; Diacylglycerol O-acyltransferase 1 (Dgat1, Q9ERM3)

Metabolites
Anteisopentadecanoyl-CoA; Coenzyme A; DG(22:0/a-15:0/0:0); Dihydroxyacetone phosphate; Docosanoyl-CoA; Glycerol 3-phosphate; Hydrogen Ion; Isodocosanoyl-CoA; LPA(22:0/0:0); NAD; NADH; PA(22:0/a-15:0); Phosphate; TG(22:0/a-15:0/i-22:0); Water

Reactions and transport
1. NADH + Dihydroxyacetone phosphate + Hydrogen Ion => NAD + Glycerol 3-phosphate; enzyme: Glycerol-3-phosphate dehydrogenase [NAD(+)], cytoplasmic (Gpd1l)
2. Docosanoyl-CoA + Glycerol 3-phosphate => Coenzyme A + LPA(22:0/0:0); enzyme: Glycerol-3-phosphate acyltransferase 2, mitochondrial (Gpat2)
3. Transport: LPA(22:0/0:0) [Mitochondrial Outer Membrane] => LPA(22:0/0:0) [Endoplasmic Reticulum Membrane]
4. Anteisopentadecanoyl-CoA + LPA(22:0/0:0) => Coenzyme A + PA(22:0/a-15:0); enzyme: 1-acylglycerol-3-phosphate O-acyltransferase 1
5. Water + PA(22:0/a-15:0) => DG(22:0/a-15:0/0:0) + Phosphate; enzyme: Lipin 2
6. Isodocosanoyl-CoA + DG(22:0/a-15:0/0:0) => Coenzyme A + TG(22:0/a-15:0/i-22:0); enzyme: Diacylglycerol O-acyltransferase (Dgat1)

Linked pathways
Glycolysis via Dihydroxyacetone phosphate

Pathway: De Novo Triacylglycerol Biosynthesis TG(22:0/a-15:0/i-22:0) (SMP0106237, PW107278)